One subsystem of Tepidimicrobiaceae_MAG_09__testmultiplegenomes_RAST_fbamodel_SEED_model (TheMEMOLab/SalmonMicrobialGenomeAtlas_SMGA), a genome-scale metabolic model of an organism or community that the file does not name: 12 reactions and 16 genes.
The model file names no subsystems; reactions are grouped by the subsystem or pathway that their identifiers have in BiGG, VMH, KEGG or MetaCyc, so a group may be only a fragment of its pathway.

- Acetyl-CoA + L-Serine -> CoA + O-Acetyl-L-serine in the cytosol_0. acetyl CoA L serine O acetyltransferase (EC 2.3.1.30), encoded by Tepidimicrobiaceae_MAG_09__testmultiplegenomes.RAST.CDS.1413.
- H2S + O-Acetyl-L-serine -> Acetate + L-Cysteine in the cytosol_0. O3 acetyl L serine hydrogen sulfide 2 amino 2 carboxyethyltransferase (EC 2.5.1.47, 2.5.1.65), encoded by Tepidimicrobiaceae_MAG_09__testmultiplegenomes.RAST.CDS.1414.
- 2-Oxoglutarate + L-Cysteine <-> L-Glutamate + Mercaptopyruvate in the cytosol_0. L-Cysteine:2-oxoglutarate aminotransferase (EC 2.6.1.1, 2.6.1.3), encoded by Tepidimicrobiaceae_MAG_09__testmultiplegenomes.RAST.CDS.1355 or Tepidimicrobiaceae_MAG_09__testmultiplegenomes.RAST.CDS.1693.
- S-Adenosyl-homocysteine + H2O -> Homocysteine + Adenosine in the cytosol_0. S-Adenosyl-L-homocysteine hydrolase (EC 3.3.1.1), encoded by unknown gene.
- Homocysteine + 5-Methyltetrahydrofolate <-> L-Methionine + Tetrahydrofolate in the cytosol_0. 5-Methyltetrahydrofolate:L-homocysteine S-methyltransferase (EC 2.1.1.13), encoded by Tepidimicrobiaceae_MAG_09__testmultiplegenomes.RAST.CDS.1058 or Tepidimicrobiaceae_MAG_09__testmultiplegenomes.RAST.CDS.1059.
- H2O + ATP + L-Methionine -> Phosphate + PPi + S-Adenosyl-L-methionine + H+ in the cytosol_0. ATP L methionine S adenosyltransferase (EC 2.5.1.6), encoded by Tepidimicrobiaceae_MAG_09__testmultiplegenomes.RAST.CDS.1342.
- S-Adenosyl-L-methionine + H+ -> CO2 + S-Adenosylmethioninamine in the cytosol_0. S adenosyl L methionine carboxy lyase 5 deoxy 5 adenosyl3 aminopropylmethylsulfonium forming (EC 4.1.1.50), encoded by Tepidimicrobiaceae_MAG_09__testmultiplegenomes.RAST.CDS.2096 or Tepidimicrobiaceae_MAG_09__testmultiplegenomes.RAST.CDS.1173.
- Putrescine + S-Adenosylmethioninamine -> H+ + 5-Methylthioadenosine + Spermidine in the cytosol_0. S-Adenosylmethioninamine:putrescine 3-aminopropyltransferase (EC 2.5.1.16), encoded by Tepidimicrobiaceae_MAG_09__testmultiplegenomes.RAST.CDS.1172 or Tepidimicrobiaceae_MAG_09__testmultiplegenomes.RAST.CDS.1279.
- Phosphate + 5-Methylthioadenosine <-> Adenine + methylthioribose-1-phosphate in the cytosol_0. S methyl 5 thioadenosine phosphate S methyl 5 thio alpha D ribosyl transferase (EC 2.4.2.28), encoded by Tepidimicrobiaceae_MAG_09__testmultiplegenomes.RAST.CDS.2223.
- methylthioribose-1-phosphate <-> methylthioribulose-1-phosphate in the cytosol_0. 5-Methylthio-5-deoxy-D-ribose-1-phosphate ketol-isomerase (EC 5.3.1.23), encoded by Tepidimicrobiaceae_MAG_09__testmultiplegenomes.RAST.CDS.2222.
- H2O + L-Methionine + trdox <-> L-Methionine S-oxide + trdrd in the cytosol_0. L-methionine:oxidized-thioredoxin S-oxidoreductase (EC 1.8.4.13, 1.8.4.14), encoded by Tepidimicrobiaceae_MAG_09__testmultiplegenomes.RAST.CDS.1380 or Tepidimicrobiaceae_MAG_09__testmultiplegenomes.RAST.CDS.1115.
- H2O + L-Methionine <-> NH3 + 2-Oxobutyrate + MTTL in the cytosol_0. L methionine methanethiol lyase deaminating2 oxobutanoate forming (EC 4.4.1.11), encoded by Tepidimicrobiaceae_MAG_09__testmultiplegenomes.RAST.CDS.2224.

Subsystem: Cysteine and methionine metabolism